One subsystem of AGORA2 Cutibacterium acnes FZ1 2 0, a genome-scale metabolic model of Cutibacterium acnes FZ1 2 0, version 2.01: 19 reactions and 23 genes.

- ATP + 5-Phospho-alpha-D-ribose 1-diphosphate => Diphosphate + 1-(5-Phosphoribosyl)-ATP in the cytosol. ATP phosphoribosyltransferase (EC 2.4.2.17), encoded by 1276649.3.1480_1.peg.
- Water + 1-(5-Phosphoribosyl)-ATP => proton + Diphosphate + 1-(5-Phosphoribosyl)-AMP in the cytosol. phosphoribosyl-ATP pyrophosphatase (EC 3.6.1.31), encoded by 1276649.3.1481_4.peg.
- Water + 1-(5-Phosphoribosyl)-AMP => 1-(5-Phosphoribosyl)-5-[(5-phosphoribosylamino)methylideneamino]imidazole-4-carboxamide in the cytosol. phosphoribosyl-AMP cyclohydrolase (EC 3.5.4.19), encoded by 1276649.3.1179_5.peg.
- 1-(5-Phosphoribosyl)-5-[(5-phosphoribosylamino)methylideneamino]imidazole-4-carboxamide <=> 5-[(5-phospho-1-deoxyribulos-1-ylamino)methylideneamino]-1-(5-phosphoribosyl)imidazole-4-carboxamide in the cytosol. 1-(5-phosphoribosyl)-5-[(5-phosphoribosylamino)methylideneamino)imidazole-4-carboxamide isomerase (EC 5.3.1.16), encoded by 1276649.3.1210_6.peg.
- L-glutamine + 5-[(5-phospho-1-deoxyribulos-1-ylamino)methylideneamino]-1-(5-phosphoribosyl)imidazole-4-carboxamide => 5-Amino-1-(5-Phospho-D-ribosyl)imidazole-4-carboxamide + D-erythro-1-(Imidazol-4-yl)glycerol 3-phosphate + L-glutamate + proton in the cytosol. Imidazole-glycerol-3-phosphate synthase (EC 2.4.2.-), encoded by 1276649.3.1209_7.peg.
- D-erythro-1-(Imidazol-4-yl)glycerol 3-phosphate => Water + 3-(Imidazol-4-yl)-2-oxopropyl phosphate in the cytosol. imidazoleglycerol-phosphate dehydratase (EC 4.2.1.19), encoded by 1276649.3.1208_8.peg.
- 2-Oxoglutarate + L-Histidinol phosphate <=> L-glutamate + 3-(Imidazol-4-yl)-2-oxopropyl phosphate in the cytosol. Histidinol-phosphate aminotransferase (EC 2.6.1.9), encoded by 1276649.3.1207_9.peg.
- Water + L-Histidinol phosphate => L-Histidinol + hydrogenphosphate in the cytosol. histidinol-phosphatase (EC 3.1.3.15), encoded by 1276649.3.1325_12.peg.
- Water + L-Histidinol + 2 Nicotinamide adenine dinucleotide => 3 proton + L-histidine + 2 Nicotinamide adenine dinucleotide - reduced in the cytosol. histidinol dehydrogenase (EC 1.1.1.23), encoded by 1276649.3.1206_15.peg.
- L-histidine => Ammonium + Urocanate in the cytosol. Histidase (EC 4.3.1.3), encoded by TIA1EST31_RS00855 or WP_002518175.1.
- Water + Urocanate => 4-Imidazolone-5-propanoate in the cytosol. Urocanase (EC 4.2.1.49), encoded by WP_002516243.1 or TIA1EST31_RS00875.
- 4-Imidazolone-5-propanoate + Water => N-Formimidoyl-L-glutamate + proton in the cytosol. Imidazolonepropionase (EC 3.5.2.7), encoded by WP_002516336.1 or TIA1EST31_RS00860.
- N-Formimidoyl-L-glutamate + Water + proton => Formamide + L-glutamate in the cytosol. formimidoylglutamase (EC 3.5.3.8), encoded by TIA1EST31_RS02730.
- N-Formimidoyl-L-glutamate + Water + proton <=> N-Formyl-L-glutamate + Ammonium in the cytosol. N-Formimino-L-glutamate iminohydrolase (EC 3.5.3.8), encoded by TIA1EST31_RS00865.
- Water + N-Formyl-L-glutamate => Formate + L-glutamate in the cytosol. Nforglu[c] amidohydrolase irreversible, encoded by TIA1EST31_RS00870.
- Water + N-Formyl-L-aspartate <=> L-aspartate + Formate in the cytosol. N-Formyl-L-aspartate amidohydrolase, encoded by TIA1EST31_RS06230 or WP_002543865.1.
- L-Histidinol + Nicotinamide adenine dinucleotide <=> proton + L-Histidinal + Nicotinamide adenine dinucleotide - reduced in the cytosol. L-histidinol:NAD+ oxidoreductase, encoded by (TIA1EST31_RS05450 or WP_002520526.1) or (WP_002520526.1 or TIA1EST31_RS05450).
- Water + L-Histidinal + Nicotinamide adenine dinucleotide => 2 proton + L-histidine + Nicotinamide adenine dinucleotide - reduced in the cytosol. L-histidinal:NAD+ oxidoreductase, encoded by (WP_002520526.1 or TIA1EST31_RS05450) or (TIA1EST31_RS05450 or WP_002520526.1).
- Water + imidazole-4-acetaldehyde + Nicotinamide adenine dinucleotide => 2 proton + imidazol-4-ylacetate + Nicotinamide adenine dinucleotide - reduced in the cytosol. Imidazole Acetaldeyde Dehydrogenase (EC 1.2.1.3), encoded by WP_002543962.1.

Genes: 1276649.3.1480_1.peg, TIA1EST31_RS02730, TIA1EST31_RS00855, WP_002518175.1, 1276649.3.1206_15.peg, TIA1EST31_RS05450, WP_002520526.1, 1276649.3.1325_12.peg, 1276649.3.1207_9.peg, 1276649.3.1209_7.peg, 1276649.3.1208_8.peg, WP_002543962.1, WP_002516336.1, TIA1EST31_RS00860, TIA1EST31_RS06230, WP_002543865.1, TIA1EST31_RS00865, TIA1EST31_RS00870, 1276649.3.1179_5.peg, 1276649.3.1481_4.peg, 1276649.3.1210_6.peg, WP_002516243.1, TIA1EST31_RS00875

Subsystem: Histidine metabolism